Glutamate metabolism in Achromobacter xylosoxidans
Subsystem of Achromobacter xylosoxidans GCA_033096405.1 (cristalzucsd/Achromobacter_xylosoxidans), a genome-scale metabolic model of Achromobacter xylosoxidans. It holds 6 reactions and 12 genes.
The model file names no subsystems; reactions are grouped by the subsystem or pathway that their identifiers have in BiGG, VMH, KEGG or MetaCyc, so a group may be only a fragment of its pathway.

1. Glutaminase, EC 6.3.5.2, 4.3.3.6, 6.3.5.5, 1.4.7.1, 6.3.5.4, 3.5.1.2, 6.3.4.2, 1.4.1.13, 3.5.1.38
   H2O + L-Glutamine => Ammonium + L-Glutamate  (periplasm)
   Genes: (G_BEG77160__46__1 [BEG77160.1] and G_BEG77161__46__1 [BEG77161.1]) or G_BEG79038__46__1 [BEG79038.1] or G_BEG78713__46__1 [BEG78713.1] or G_BEG74187__46__1 [BEG74187.1] or G_BEG75506__46__1 [BEG75506.1] or G_BEG75507__46__1 [BEG75507.1] or G_BEG76092__46__1 [BEG76092.1]
   Rhea 15892, 15889; KEGG R00256; MetaNetX MNXR100030

2. Glutaminase, EC 6.3.5.2, 4.3.3.6, 6.3.5.5, 1.4.7.1, 6.3.5.4, 3.5.1.2, 6.3.4.2, 1.4.1.13, 3.5.1.38
   L-Glutamine + H2O => Ammonium + L-Glutamate  (cytoplasm)
   Genes: (G_BEG77160__46__1 [BEG77160.1] and G_BEG77161__46__1 [BEG77161.1]) or G_BEG79038__46__1 [BEG79038.1] or G_BEG78713__46__1 [BEG78713.1] or G_BEG74187__46__1 [BEG74187.1] or G_BEG75506__46__1 [BEG75506.1] or G_BEG75507__46__1 [BEG75507.1] or G_BEG76092__46__1 [BEG76092.1]
   Rhea 15892, 15889; KEGG R00256; MetaNetX MNXR100030

3. Glutamate Decarboxylase, EC 4.1.1.15
   H+ + L-Glutamate => 4-Aminobutanoate + CO2  (cytoplasm)
   Genes: G_BEG78832__46__1 [BEG78832.1]
   Rhea 17787, 17785; KEGG R00261; MetaNetX MNXR95942

4. Glutamate dehydrogenase (NADP), EC 1.4.1.13, 1.4.1.3, 1.4.1.4
   NADP+ + L-Glutamate + H2O <=> 2-Oxoglutarate + H+ + Ammonium + NADPH  (cytoplasm)
   Genes: G_BEG76650__46__1 [BEG76650.1] or G_BEG73299__46__1 [BEG73299.1] or (G_BEG77160__46__1 [BEG77160.1] and G_BEG77161__46__1 [BEG77161.1])
   Rhea 11613, 11614; KEGG R00248; MetaNetX MNXR100086

5. Glutamate synthase (NADPH), EC 1.4.1.13
   2-Oxoglutarate + H+ + L-Glutamine + NADPH => NADP+ + 2 L-Glutamate  (cytoplasm)
   Genes: G_BEG77160__46__1 [BEG77160.1] and G_BEG77161__46__1 [BEG77161.1]
   Rhea 15503, 15501; KEGG R00114; MetaNetX MNXR100291

6. Glutamine synthetase, EC 6.3.1.2
   Ammonium + ATP + L-Glutamate => H+ + ADP + Phosphate + L-Glutamine  (cytoplasm)
   Genes: G_BEG73470__46__1 [BEG73470.1]
   Rhea 16172, 16171; KEGG R00253; MetaNetX MNXR100024

Genes: G_BEG77160__46__1, G_BEG77161__46__1, G_BEG79038__46__1, G_BEG78713__46__1, G_BEG74187__46__1, G_BEG75506__46__1, G_BEG75507__46__1, G_BEG76092__46__1, G_BEG78832__46__1, G_BEG76650__46__1, G_BEG73299__46__1, G_BEG73470__46__1